TCA Cycle in Yersinia pestis Pestoides F
Subsystem of Yersinia pestis Pestoides F SEED model (ModelSEED/ProjectNotebooks), a genome-scale metabolic model of Yersinia pestis Pestoides F. It holds 14 reactions and 21 genes.

reaction | equation | compartment | EC | gene rule | PMID
rxn00248: (S)-malate:NAD+ oxidoreductase | NAD + L-Malate <=> NADH + Oxaloacetate + H+ | cytosol | 1.1.1.37 | peg.3495 | -
rxn00256: Citrate oxaloacetate-lyase ((pro-3S)-CH2COO- -> acetyl-CoA) | H2O + Acetyl-CoA + Oxaloacetate => CoA + H+ + Citrate | cytosol | 2.3.3.1 | peg.2589 | -
rxn00973: citrate hydro-lyase | Citrate <=> Isocitrate | cytosol | 4.2.1.3 | peg.1045 and peg.2909 | -
rxn01387: Isocitrate:NADP+ oxidoreductase (decarboxylating) | NADP + Isocitrate <=> NADPH + H+ + Oxalosuccinate | cytosol | 1.1.1.42 | peg.1860 | -
rxn00199: Oxalosuccinate:NADP+ oxidoreductase (decarboxylating) | H+ + Oxalosuccinate => CO2 + 2-Oxoglutarate | cytosol | 1.1.1.42 | peg.1860 | -
rxn00441: 2-Oxoglutarate:Thiamin diphosphate 2-oxidoreductase(decarboxylating | 2-Oxoglutarate + TPP + H+ => CO2 + 3-Carboxy-1-hydroxypropyl-ThPP | cytosol | 1.2.4.2 | peg.2585 | -
rxn02376: 3-Carboxy-1-hydroxypropyl-ThPP:lipoamde | Lipoamide + 3-Carboxy-1-hydroxypropyl-ThPP <=> TPP + S-Succinyldihydrolipoamide | cytosol | 1.2.4.2 | peg.2585 | -
rxn01872: succinyl-CoA:enzyme N6-(dihydrolipoyl)lysine S-succinyltransferase | Succinyl-CoA + Dihydrolipoamide <=> CoA + S-Succinyldihydrolipoamide | cytosol | 2.3.1.61 | peg.2584 | -
rxn01388: isocitrate hydro-lyase | Isocitrate <=> H2O + cis-Aconitate | cytosol | 4.2.1.3 | peg.1045 or peg.2909 | -
rxn00974: citrate hydro-lyase | Citrate <=> H2O + cis-Aconitate | cytosol | 4.2.1.3 | peg.1045 or peg.2909 | -
rxn00799: (S)-Malate hydro-lyase | L-Malate <=> H2O + Fumarate | cytosol | 4.2.1.2 | peg.1006 or peg.2988 | -
rxn00288: Succinate:(acceptor) oxidoreductase | FAD + Succinate <=> Fumarate + FADH2 | cytosol | 1.3.99.1 | (peg.2586 and peg.2587 and peg.3867 and peg.3868) or (peg.3543 and peg.3544 and peg.3545 and peg.3546) | -
rxn00285: Succinate:CoA ligase (ADP-forming) | ATP + CoA + Succinate <=> ADP + Phosphate + Succinyl-CoA | cytosol | 6.2.1.5 | peg.2582 and peg.2583 | -
rxn01241: Dihydrolipoamide:NAD+ oxidoreductase | NAD + Dihydrolipoamide <=> NADH + H+ + Lipoamide | cytosol | 1.8.1.4 | peg.2908 or peg.3462 | -